One subsystem of Path2Models BMID000000140655, a genome-scale metabolic model of Synechococcus sp. (strain CC9311): 5 reactions and 11 genes.
The model assigns no subsystems; reactions are grouped by the KEGG pathway of their KEGG reaction, so a group may be only a fragment of its pathway. Arrows are two-way because the pipeline did not curate directions.

reaction | equation | compartment | EC | gene rule | PMID
ATP:D-glucose 6-phosphotransferase | H(+) + beta-D-glucose 6-phosphate(2-) + ADP <-> ATP + D-glucopyranose | intracellular | 2.7.1.1, 2.7.1.2 | sync_1868 or sync_1879 | -
dTDPglucose 4,6-hydro-lyase | H2O + dTDP-4-dehydro-6-deoxy-alpha-D-glucose <-> dTDP-alpha-D-glucose | intracellular | 4.2.1.46 | sync_0159 or sync_1724 or MetaCyc_GIVP_159_MONOMER or MetaCyc_GIVP_1724_MONOMER | -
alpha-D-Glucose 1-phosphate 1,6-phosphomutase | beta-D-glucose 6-phosphate(2-) <-> alpha-D-glucose 1-phosphate(2-) | intracellular | 5.4.2.2, 5.4.2.5 | sync_2500 | -
1D-myo-inositol-3-phosphate lyase (isomerizing) | beta-D-glucose 6-phosphate(2-) <-> 1D-myo-inositol 3-phosphate(2-) | intracellular | 5.5.1.4 | - | -
1D-myo-Inositol 3-phosphate phosphohydrolase | H2O + 1D-myo-inositol 3-phosphate(2-) <-> myo-inositol + phosphate | intracellular | 3.1.3.25 | sync_1395 or sync_2540 or MetaCyc_GIVP_1395_MONOMER or MetaCyc_GIVP_2540_MONOMER | -

Subsystem: Streptomycin biosynthesis